Cardiolipin Biosynthesis CL(14:0/i-16:0/i-16:0/i-19:0) (SMP0278110)

Organism: Mus musculus
Category: Metabolite Pathway / Metabolic

Description
Cardiolipin (CL) is an important component of the inner mitochondrial membrane where it constitutes about 20% of the total lipid composition. It is essential for the optimal function of numerous enzymes that are involved in mitochondrial energy metabolism (Wikipedia). Cardiolipin biosynthesis occurs mainly in the mitochondria, but there also exists an alternative synthesis route for CDP-diacylglycerol that takes place in the endoplasmic reticulum. This second route may supplement this pathway. All membrane-localized enzymes are coloured dark green in the image. First, dihydroxyacetone phosphate (or glycerone phosphate) from glycolysis is used by the cytosolic enzyme glycerol-3-phosphate dehydrogenase [NAD(+)] to synthesize sn-glycerol 3-phosphate. Second, the mitochondrial outer membrane enzyme glycerol-3-phosphate acyltransferase esterifies an acyl-group to the sn-1 position of sn-glycerol 3-phosphate to form 1-acyl-sn-glycerol 3-phosphate (lysophosphatidic acid or LPA). Third, the enzyme 1-acyl-sn-glycerol-3-phosphate acyltransferase converts LPA into phosphatidic acid (PA or 1,2-diacyl-sn-glycerol 3-phosphate) by esterifying an acyl-group to the sn-2 position of the glycerol backbone. PA is then transferred to the inner mitochondrial membrane to continue cardiolipin synthesis. Fourth, magnesium-dependent phosphatidate cytidylyltransferase catalyzes the conversion of PA into CDP-diacylglycerol. Fifth, CDP-diacylglycerol--glycerol-3-phosphate 3-phosphatidyltransferase synthesizes phosphatidylglycerophosphate (PGP). Sixth, phosphatidylglycerophosphatase and protein-tyrosine phosphatase dephosphorylates PGP to form phosphatidylglycerol (PG). Last, cardiolipin synthase catalyzes the synthesis of cardiolipin by transferring a phosphatidyl group from a second CDP-diacylglycerol to PG. It requires a divalent metal cation cofactor.

References
PMID 3027100, PMID 3755721, PMID 3015943, PMID 1721057, PMID 16682971, PMID 16141072